Biosynthesis of cofactors - Gordonia hongkongensis (part 2 of 2)
KEGG pathway ghn01240
Organism: Gordonia hongkongensis (Prokaryotes > Bacteria > Actinomycetota > Gordonia)
The steps and any description are KEGG's general ones. This genome's genes are matched to them by orthology.

De novo pyrimidine biosynthesis, glutamine (+ PRPP) => UMP (module M00051, partly present)
Step 4: (S)-Dihydroorotate => Orotate. (S)-Dihydroorotate + Quinone <=> Orotate + Hydroquinone (R01868, EC 1.3.5.2). Catalysed by dihydroorotate dehydrogenase: MVF96_11905.
Step 5: Orotate + 5-Phospho-alpha-D-ribose 1-diphosphate => Orotidine 5'-phosphate. Orotidine 5'-phosphate + Diphosphate <=> Orotate + 5-Phospho-alpha-D-ribose 1-diphosphate (R01870, EC 2.4.2.10). Catalysed by orotate phosphoribosyltransferase: pyrE (MVF96_19840).
Step 6: Orotidine 5'-phosphate => UMP. Orotidine 5'-phosphate <=> UMP + CO2 (R00965, EC 4.1.1.23). Catalysed by orotidine-5'-phosphate decarboxylase: pyrF (MVF96_11455).

Menaquinone biosynthesis, chorismate (+ polyprenyl-PP) => menaquinol (module M00116, partly present)
Step 1: Chorismate <=> Isochorismate. Reaction R01717. No gene is listed for this step.
Step 2: Isochorismate => 2-Succinyl-5-enolpyruvyl-6-hydroxy-3-cyclohexene-1-carboxylate. Isochorismate + 2-Oxoglutarate <=> 2-Succinyl-5-enolpyruvyl-6-hydroxy-3-cyclohexene-1-carboxylate + CO2 (R08165, EC 2.2.1.9). Catalysed by 2-succinyl-5-enolpyruvyl-6-hydroxy-3-cyclohexene-1-carboxylate synthase: menD (MVF96_05220).
Step 3: 2-Succinyl-5-enolpyruvyl-6-hydroxy-3-cyclohexene-1-carboxylate => (1R,6R)-6-Hydroxy-2-succinylcyclohexa-2,4-diene-1-carboxylate. Reaction R08166. No gene is listed for this step.
Step 4: (1R,6R)-6-Hydroxy-2-succinylcyclohexa-2,4-diene-1-carboxylate => 2-Succinylbenzoate. Reaction R04031. No gene is listed for this step.
Step 5: 2-Succinylbenzoate => 2-Succinylbenzoyl-CoA. ATP + 2-Succinylbenzoate + CoA <=> AMP + Diphosphate + 2-Succinylbenzoyl-CoA (R04030, EC 6.2.1.26). Catalysed by o-succinylbenzoate---CoA ligase: menE (MVF96_05025).
Step 6: 2-Succinylbenzoyl-CoA => 1,4-Dihydroxy-2-naphthoyl-CoA. 2-Succinylbenzoyl-CoA <=> 1,4-Dihydroxy-2-naphthoyl-CoA + H2O (R07263, EC 4.1.3.36). Catalysed by naphthoate synthase: MVF96_05165.
Step 7: 1,4-Dihydroxy-2-naphthoyl-CoA => 1,4-Dihydroxy-2-naphthoate. 1,4-Dihydroxy-2-naphthoyl-CoA + H2O <=> 1,4-Dihydroxy-2-naphthoate + CoA (R07262, EC 3.1.2.28). Catalysed by 1,4-dihydroxy-2-naphthoyl-CoA hydrolase: MVF96_13725.
Step 8: 1,4-Dihydroxy-2-naphthoate + all-trans-Polyprenyl diphosphate => Demethylmenaquinol. all-trans-Polyprenyl diphosphate + 1,4-Dihydroxy-2-naphthoate <=> Demethylmenaquinol + Diphosphate + CO2 (R10757, EC 2.5.1.74). Catalysed by 1,4-dihydroxy-2-naphthoate polyprenyltransferase: MVF96_05015.
Step 9: Demethylmenaquinol => Menaquinol. Demethylmenaquinol + S-Adenosyl-L-methionine <=> Menaquinol + S-Adenosyl-L-homocysteine (R09736, EC 2.1.1.163). Catalysed by demethylmenaquinone methyltransferase / 2-methoxy-6-polyprenyl-1,4-benzoquinol methylase: MVF96_05240.

Thiamine biosynthesis, prokaryotes, AIR (+ DXP/glycine) => TMP/TPP (module M00895, partly present)
Step 1: Sulfur-carrier protein => Adenylyl-[sulfur-carrier protein]. Reaction R07459. No gene is listed for this step.
Step 2: Adenylyl-[sulfur-carrier protein] => Thiocarboxy-[sulfur-carrier protein]. Reaction R07461. No gene is listed for this step.
Step 3: New starting compound: Glycine => Iminoglycine. Glycine + Oxygen <=> Iminoglycine + Hydrogen peroxide (R07463, EC 1.4.3.19). Catalysed by glycine oxidase: thiO (MVF96_21535).
Step 4: 1-Deoxy-D-xylulose 5-phosphate + Iminoglycine + Thiocarboxy-[sulfur-carrier protein] => 2-[(2R,5Z)-2-Carboxy-4-methylthiazol-5(2H)-ylidene]ethyl phosphate. 1-Deoxy-D-xylulose 5-phosphate + Iminoglycine + Thiocarboxy-[sulfur-carrier protein] <=> 2-[(2R,5Z)-2-Carboxy-4-methylthiazol-5(2H)-ylidene]ethyl phosphate + Sulfur-carrier protein + 2 H2O (R10247, EC 2.8.1.10). Catalysed by thiazole synthase: MVF96_21525.
Step 5: 2-[(2R,5Z)-2-Carboxy-4-methylthiazol-5(2H)-ylidene]ethyl phosphate => 2-(2-Carboxy-4-methylthiazol-5-yl)ethyl phosphate. Reaction R09977. No gene is listed for this step.
Step 6: New starting compound: Aminoimidazole ribotide => 4-Amino-2-methyl-5-(phosphooxymethyl)pyrimidine. Aminoimidazole ribotide + S-Adenosyl-L-methionine <=> 4-Amino-2-methyl-5-(phosphooxymethyl)pyrimidine + 5'-Deoxyadenosine + L-Methionine + Formate + CO (R03472, EC 4.1.99.17). Catalysed by phosphomethylpyrimidine synthase: thiC (MVF96_03045).
Step 7: 4-Amino-2-methyl-5-(phosphooxymethyl)pyrimidine => 4-Amino-5-hydroxymethyl-2-methylpyrimidine diphosphate. ATP + 4-Amino-2-methyl-5-(phosphooxymethyl)pyrimidine <=> ADP + 4-Amino-5-hydroxymethyl-2-methylpyrimidine diphosphate (R04509, EC 2.7.4.7). Catalysed by hydroxymethylpyrimidine/phosphomethylpyrimidine kinase: thiD (MVF96_03040).
Step 8: 4-Amino-5-hydroxymethyl-2-methylpyrimidine diphosphate + 2-(2-Carboxy-4-methylthiazol-5-yl)ethyl phosphate => Thiamin monophosphate. 4-Amino-5-hydroxymethyl-2-methylpyrimidine diphosphate + 2-(2-Carboxy-4-methylthiazol-5-yl)ethyl phosphate <=> Thiamin monophosphate + Diphosphate + CO2 (R10712, EC 2.5.1.3). Catalysed by thiamine-phosphate pyrophosphorylase: thiE (MVF96_21540).
Step 9: Thiamin monophosphate => Thiamin diphosphate. ATP + Thiamin monophosphate <=> ADP + Thiamin diphosphate (R00617, EC 2.7.4.16). Catalysed by thiamine-monophosphate kinase: MVF96_15990.

Pantothenate biosynthesis, valine/L-aspartate => pantothenate (module M00119, partly present)
Step 1: L-Valine <=> 3-Methyl-2-oxobutanoic acid. L-Valine + 2-Oxoglutarate <=> 3-Methyl-2-oxobutanoic acid + L-Glutamate (R01214, EC 2.6.1.42). Catalysed by branched-chain amino acid aminotransferase: MVF96_15195.
Step 2: 3-Methyl-2-oxobutanoic acid => 2-Dehydropantoate. 5,10-Methylenetetrahydrofolate + 3-Methyl-2-oxobutanoic acid + H2O <=> Tetrahydrofolate + 2-Dehydropantoate (R01226, EC 2.1.2.11). Catalysed by 3-methyl-2-oxobutanoate hydroxymethyltransferase: panB (MVF96_15295).
Step 3: 2-Dehydropantoate => (R)-Pantoate. Reaction R02472. No gene is listed for this step.
Step 4: New starting compound: L-Aspartate => beta-Alanine. L-Aspartate <=> beta-Alanine + CO2 (R00489, EC 4.1.1.11). Catalysed by aspartate 1-decarboxylase: MVF96_19560.
Step 5: (R)-Pantoate + beta-Alanine => Pantothenate. ATP + (R)-Pantoate + beta-Alanine <=> AMP + Diphosphate + Pantothenate (R02473, EC 6.3.2.1). Catalysed by pantoate--beta-alanine ligase: panC (MVF96_19565).

Molybdenum cofactor biosynthesis, GTP => molybdenum cofactor (module M00880, partly present)
Step 1: GTP => (8S)-3',8-Cyclo-7,8-dihydroguanosine 5'-triphosphate. GTP + S-Adenosyl-L-methionine + Reduced acceptor <=> (8S)-3',8-Cyclo-7,8-dihydroguanosine 5'-triphosphate + 5'-Deoxyadenosine + L-Methionine + Acceptor (R09394, EC 4.1.99.22). Catalysed by GTP 3',8-cyclase: moaA (MVF96_06150).
Step 2: (8S)-3',8-Cyclo-7,8-dihydroguanosine 5'-triphosphate => Precursor Z. (8S)-3',8-Cyclo-7,8-dihydroguanosine 5'-triphosphate + H2O <=> Precursor Z + Diphosphate (R11372, EC 4.6.1.17). Catalysed by cyclic pyranopterin monophosphate synthase: moaC (MVF96_06125).
Step 3: Precursor Z => Molybdopterin. Precursor Z + 2 Thiocarboxy-[sulfur-carrier protein] <=> Molybdopterin + 2 Sulfur-carrier protein (R09395, EC 2.8.1.12). Catalysed by molybdopterin synthase catalytic subunit: MVF96_06135.
Step 4: Molybdopterin => Adenylated molybdopterin. Reaction R09726. No gene is listed for this step.
Step 5: Adenylated molybdopterin => Molybdoenzyme molybdenum cofactor. Adenylated molybdopterin + Molybdate <=> Molybdoenzyme molybdenum cofactor + AMP + H2O (R09735, EC 2.10.1.1). Catalysed by molybdopterin molybdotransferase: MVF96_03245.

C1-unit interconversion, prokaryotes (module M00140, partly present)
Step 1: Tetrahydrofolate => 5,10-Methylenetetrahydrofolate. 5,10-Methylenetetrahydrofolate + Glycine + H2O <=> Tetrahydrofolate + L-Serine (R00945, EC 2.1.2.1). Catalysed by glycine hydroxymethyltransferase: MVF96_08110, MVF96_09385.
Step 2: 5,10-Methylenetetrahydrofolate <=> 5,10-Methenyltetrahydrofolate. 5,10-Methylenetetrahydrofolate + NADP+ <=> 5,10-Methenyltetrahydrofolate + NADPH (R01220, EC 1.5.1.5). Catalysed by methylenetetrahydrofolate dehydrogenase (NADP+) / methenyltetrahydrofolate cyclohydrolase: MVF96_08460.
Step 3: 5,10-Methenyltetrahydrofolate <=> 10-Formyltetrahydrofolate. 5,10-Methenyltetrahydrofolate + H2O <=> 10-Formyltetrahydrofolate + H+ (R01655, EC 3.5.4.9). Catalysed by methylenetetrahydrofolate dehydrogenase (NADP+) / methenyltetrahydrofolate cyclohydrolase: MVF96_08460.
Step 4: 10-Formyltetrahydrofolate => Tetrahydrofolate. Reaction R00943. No gene is listed for this step.

Further reactions
* Cobalt-sirohydrochlorin => Cobalt-factor III. Cobalt-sirohydrochlorin + S-Adenosyl-L-methionine <=> Cobalt-factor III + S-Adenosyl-L-homocysteine (R05808, EC 2.1.1.151). Catalysed by precorrin-2 C20-methyltransferase / precorrin-3B C17-methyltransferase: MVF96_12140.
* Cobalt-precorrin 6 => Cobalt-dihydro-precorrin 6. Cobalt-precorrin 6 + NADH + H+ <=> Cobalt-dihydro-precorrin 6 + NAD+ (R05812, EC 1.3.1.106). Catalysed by precorrin-6A/cobalt-precorrin-6A reductase: MVF96_12135.
* Cobalt-dihydro-precorrin 6 => Cobalt-precorrin 7. Cobalt-dihydro-precorrin 6 + S-Adenosyl-L-methionine <=> Cobalt-precorrin 7 + S-Adenosyl-L-homocysteine + CO2 (R07774, EC 2.1.1.196). Catalysed by precorrin-6B C5,15-methyltransferase / cobalt-precorrin-6B C5,C15-methyltransferase: cbiE.
* Cobalt-precorrin 7 => Cobalt-precorrin 8. Cobalt-precorrin 7 + S-Adenosyl-L-methionine <=> Cobalt-precorrin 8 + S-Adenosyl-L-homocysteine (R07775, EC 2.1.1.289). Catalysed by precorrin-6B C5,15-methyltransferase / cobalt-precorrin-6B C5,C15-methyltransferase: cbiE.
* Cobalt-precorrin 8 <=> Cobyrinate (R05814, EC 5.4.99.60). Catalysed by precorrin-8X/cobalt-precorrin-8 methylmutase: MVF96_12145.
* Cobyrinate => Cob(II)yrinate a,c diamide. Cobyrinate + 2 L-Glutamine + 2 ATP + 2 H2O <=> Cob(II)yrinate a,c diamide + 2 L-Glutamate + 2 ADP + 2 Orthophosphate (R05815, EC 6.3.5.11). Catalysed by cobyrinic acid a,c-diamide synthase: MVF96_10465.
* Malonyl-[acp] methyl ester => 3-Ketoglutaryl-[acp] methyl ester. Malonyl-[acp] methyl ester + Malonyl-[acyl-carrier protein] <=> 3-Ketoglutaryl-[acp] methyl ester + CO2 + Acyl-carrier protein (R10115, EC 2.3.1.179). Catalysed by 3-oxoacyl-[acyl-carrier-protein] synthase II: MVF96_12575.
* 3-Ketoglutaryl-[acp] methyl ester => 3-Hydroxyglutaryl-[acp] methyl ester. 3-Ketoglutaryl-[acp] methyl ester + NADPH + H+ <=> 3-Hydroxyglutaryl-[acp] methyl ester + NADP+ (R10116, EC 1.1.1.100). Catalysed by 3-oxoacyl-[acyl-carrier protein] reductase: fabG (MVF96_07390), fabG (MVF96_07505), MVF96_08825, MVF96_18720, MVF96_19500, MVF96_21735.
* Glutaryl-[acp] methyl ester => 3-Ketopimeloyl-[acp] methyl ester. Glutaryl-[acp] methyl ester + Malonyl-[acyl-carrier protein] <=> 3-Ketopimeloyl-[acp] methyl ester + CO2 + Acyl-carrier protein (R10119, EC 2.3.1.179). Catalysed by 3-oxoacyl-[acyl-carrier-protein] synthase II: MVF96_12575.
* 3-Ketopimeloyl-[acp] methyl ester => 3-Hydroxypimeloyl-[acp] methyl ester. 3-Ketopimeloyl-[acp] methyl ester + NADPH + H+ <=> 3-Hydroxypimeloyl-[acp] methyl ester + NADP+ (R10120, EC 1.1.1.100). Catalysed by 3-oxoacyl-[acyl-carrier protein] reductase: fabG, MVF96_08825, MVF96_18720, MVF96_19500, MVF96_21735.
* 2-Methoxy-6-all-trans-polyprenyl-1,4-benzoquinol => 5-Methoxy-2-methyl-3-(all-trans-polyprenyl)benzene-1,4-diol. S-Adenosyl-L-methionine + 2-Methoxy-6-all-trans-polyprenyl-1,4-benzoquinol <=> S-Adenosyl-L-homocysteine + 5-Methoxy-2-methyl-3-(all-trans-polyprenyl)benzene-1,4-diol (R09737, EC 2.1.1.201). Catalysed by demethylmenaquinone methyltransferase / 2-methoxy-6-polyprenyl-1,4-benzoquinol methylase: MVF96_05240.
* D-Fructose 6-phosphate => D-Mannose 6-phosphate. D-Mannose 6-phosphate <=> D-Fructose 6-phosphate (R00772, EC 5.3.1.8). Catalysed by mannose-6-phosphate isomerase: manA (MVF96_16410).
* D-Mannose 1-phosphate => GDP-mannose. GTP + D-Mannose 1-phosphate <=> Diphosphate + GDP-mannose (R00885, EC 2.7.7.13). Catalysed by mannose-1-phosphate guanylyltransferase: MVF96_09060.
* D-Glucose 1-phosphate => UDP-glucose. UTP + D-Glucose 1-phosphate <=> Diphosphate + UDP-glucose (R00289, EC 2.7.7.9). Catalysed by UTP--glucose-1-phosphate uridylyltransferase: MVF96_07060.
* UDP-glucose => UDP-glucuronate. UDP-glucose + H2O + 2 NAD+ <=> UDP-glucuronate + 2 NADH + 2 H+ (R00286, EC 1.1.1.22). Catalysed by UDPglucose 6-dehydrogenase: MVF96_21335.
* 2-Oxo-3-hydroxy-4-phosphobutanoate <=> O-Phospho-4-hydroxy-L-threonine. O-Phospho-4-hydroxy-L-threonine + 2-Oxoglutarate <=> 2-Oxo-3-hydroxy-4-phosphobutanoate + L-Glutamate (R05085, EC 2.6.1.52). Catalysed by phosphoserine aminotransferase: serC (MVF96_06280).
* Pyridoxine phosphate => Pyridoxal phosphate. Pyridoxine phosphate + Oxygen <=> Hydrogen peroxide + Pyridoxal phosphate (R00278, EC 1.4.3.5). Catalysed by pyridoxamine 5'-phosphate oxidase: pdxH (MVF96_06295), MVF96_20240.
* D-4'-Phosphopantothenate => (R)-4'-Phosphopantothenoyl-L-cysteine. CTP + D-4'-Phosphopantothenate + L-Cysteine <=> CMP + Diphosphate + (R)-4'-Phosphopantothenoyl-L-cysteine (R04231, EC 6.3.2.5). Catalysed by phosphopantothenoylcysteine decarboxylase / phosphopantothenate---cysteine ligase: coaBC (MVF96_11485).
* (R)-4'-Phosphopantothenoyl-L-cysteine => Pantetheine 4'-phosphate. (R)-4'-Phosphopantothenoyl-L-cysteine <=> Pantetheine 4'-phosphate + CO2 (R03269, EC 4.1.1.36). Catalysed by phosphopantothenoylcysteine decarboxylase / phosphopantothenate---cysteine ligase: coaBC.
* Pantetheine 4'-phosphate => Dephospho-CoA. ATP + Pantetheine 4'-phosphate <=> Diphosphate + Dephospho-CoA (R03035, EC 2.7.7.3). Catalysed by pantetheine-phosphate adenylyltransferase: coaD (MVF96_10150).
* (2S)-2-Phospholactate => (2S)-Lactyl-2-diphospho-5'-guanosine. (2S)-2-Phospholactate + GTP <=> (2S)-Lactyl-2-diphospho-5'-guanosine + Diphosphate (R09397, EC 2.7.7.68). Catalysed by 2-phospho-L-lactate/phosphoenolpyruvate guanylyltransferase: cofC (MVF96_16010).
* (2S)-Lactyl-2-diphospho-5'-guanosine + 7,8-Didemethyl-8-hydroxy-5-deazariboflavin => Coenzyme F420-0. 7,8-Didemethyl-8-hydroxy-5-deazariboflavin + (2S)-Lactyl-2-diphospho-5'-guanosine <=> Coenzyme F420-0 + GMP (R09398, EC 2.7.8.28). Catalysed by LPPG:FO 2-phospho-L-lactate transferase: cofD (MVF96_16435).
* Pantothenate => D-4'-Phosphopantothenate. ATP + Pantothenate <=> ADP + D-4'-Phosphopantothenate (R03018, EC 2.7.1.33). Catalysed by type I pantothenate kinase: coaA (MVF96_08100); type III pantothenate kinase: MVF96_19555.
* 3-Aminopropanal => beta-Alanine. 3-Aminopropanal + NAD+ + H2O <=> beta-Alanine + NADH + H+ (R00904, EC 1.2.1.3). Catalysed by aldehyde dehydrogenase (NAD+): MVF96_04450, MVF96_07810, MVF96_18760, MVF96_20635.
* 8-Amino-7-(carboxyamino)nonanoate => Dethiobiotin. 8-Amino-7-(carboxyamino)nonanoate + ATP <=> Dethiobiotin + ADP + Orthophosphate (R12934, EC 6.3.3.3). Catalysed by dethiobiotin synthetase: MVF96_14715.
* D-Ribose 5-phosphate + D-Glyceraldehyde 3-phosphate + L-Glutamine => Pyridoxal phosphate. D-Ribose 5-phosphate + D-Glyceraldehyde 3-phosphate + L-Glutamine <=> Pyridoxal phosphate + L-Glutamate + 3 H2O + Orthophosphate (R10089, EC 4.3.3.6). Catalysed by pyridoxal 5'-phosphate synthase pdxS subunit: pdxS (MVF96_11215); pyridoxal 5'-phosphate synthase pdxT subunit: pdxT (MVF96_11240).
* Chorismate => 4-Amino-4-deoxychorismate. Chorismate + L-Glutamine <=> 4-Amino-4-deoxychorismate + L-Glutamate (R01716, EC 2.6.1.85). Catalysed by para-aminobenzoate synthetase component II: MVF96_00160; para-aminobenzoate synthetase component I: MVF96_07265; para-aminobenzoate synthetase: pabB (MVF96_13965).
* 4-Amino-4-deoxychorismate => 4-Aminobenzoate. 4-Amino-4-deoxychorismate <=> 4-Aminobenzoate + Pyruvate (R05553, EC 4.1.3.38). Catalysed by 4-amino-4-deoxychorismate lyase: MVF96_04420.
* Phylloquinone => Phylloquinol. Phylloquinone + NADH + H+ <=> Phylloquinol + NAD+ (R03816, EC 1.6.5.2). Catalysed by NAD(P)H dehydrogenase (quinone): wrbA (MVF96_00245); NAD(P)H dehydrogenase (quinone): MVF96_15555.
* Heme => Heme O. Heme + H2O + trans,trans-Farnesyl diphosphate <=> Heme O + Diphosphate (R07411, EC 2.5.1.141). Catalysed by heme o synthase: MVF96_11640.
* Heme O => Heme A. Heme O + H2O + 2 Acceptor <=> Heme A + 2 Reduced acceptor (R07412, EC 1.17.99.9). Catalysed by heme a synthase: MVF96_11655.
* GTP => 7,8-Dihydroneopterin 3'-triphosphate. GTP + H2O <=> 7,8-Dihydroneopterin 3'-triphosphate + Formate (R00424, EC 3.5.4.16). Catalysed by GTP cyclohydrolase IA: folE.
* 4-Methyl-5-(2-phosphooxyethyl)thiazole + 4-Amino-5-hydroxymethyl-2-methylpyrimidine diphosphate => Thiamin monophosphate. 4-Amino-5-hydroxymethyl-2-methylpyrimidine diphosphate + 4-Methyl-5-(2-phosphooxyethyl)thiazole <=> Diphosphate + Thiamin monophosphate (R03223, EC 2.5.1.3). Catalysed by thiamine-phosphate pyrophosphorylase: thiE.
* Menaquinone => Menaquinol. Menaquinone + H+ + NADH <=> Menaquinol + NAD+ (R02964, EC 1.6.5.2). Catalysed by NAD(P)H dehydrogenase (quinone): wrbA; NAD(P)H dehydrogenase (quinone): MVF96_15555.
* Dihydrofolate <=> Folate. Dihydrofolate + NAD+ <=> Folate + NADH + H+ (R02235, EC 1.5.1.3). Catalysed by dihydrofolate reductase: MVF96_10670.
* Folate => Tetrahydrofolate. Tetrahydrofolate + 2 NAD+ <=> Folate + 2 NADH + 2 H+ (R00937, EC 1.5.1.3). Catalysed by dihydrofolate reductase: MVF96_10670.
* Tetrahydrofolate <=> THF-L-glutamate. ATP + Tetrahydrofolate + L-Glutamate <=> ADP + Orthophosphate + THF-L-glutamate (R00942, EC 6.3.2.17). Catalysed by dihydrofolate synthase / folylpolyglutamate synthase: MVF96_10080.
* Folate => Tetrahydrofolate. Tetrahydrofolate + 2 NADP+ <=> Folate + 2 NADPH + 2 H+ (R00940, EC 1.5.1.3). Catalysed by dihydrofolate reductase: MVF96_10670.
* Dihydrofolate <=> Folate. Dihydrofolate + NADP+ <=> Folate + NADPH + H+ (R02236, EC 1.5.1.3). Catalysed by dihydrofolate reductase: MVF96_10670.
* Thiamine => 5-(2-Hydroxyethyl)-4-methylthiazole + 4-Amino-5-hydroxymethyl-2-methylpyrimidine. Thiamine + H2O <=> 4-Amino-5-hydroxymethyl-2-methylpyrimidine + 5-(2-Hydroxyethyl)-4-methylthiazole + H+ (R02133, EC 3.5.99.2). Catalysed by thiaminase (transcriptional activator TenA): MVF96_05285.
* 4-Amino-5-hydroxymethyl-2-methylpyrimidine => 4-Amino-2-methyl-5-(phosphooxymethyl)pyrimidine. ATP + 4-Amino-5-hydroxymethyl-2-methylpyrimidine <=> ADP + 4-Amino-2-methyl-5-(phosphooxymethyl)pyrimidine (R03471, EC 2.7.1.49). Catalysed by hydroxymethylpyrimidine/phosphomethylpyrimidine kinase: thiD.
* Enzyme N6-(dihydrolipoyl)lysine <=> Enzyme N6-(lipoyl)lysine. Enzyme N6-(dihydrolipoyl)lysine + NAD+ <=> Enzyme N6-(lipoyl)lysine + NADH + H+ (R07618, EC 1.8.1.4). Catalysed by dihydrolipoyl dehydrogenase: lpdA (MVF96_03550).
* Pyridoxal <=> Pyridoxal phosphate. ATP + Pyridoxal <=> ADP + Pyridoxal phosphate (R00174, EC 2.7.1.35). Catalysed by pyridoxine kinase: MVF96_12660.
* L-Methionine => S-Adenosyl-L-methionine. Orthophosphate + Diphosphate + S-Adenosyl-L-methionine <=> ATP + L-Methionine + H2O (R00177, EC 2.5.1.6). Catalysed by S-adenosylmethionine synthetase: metK (MVF96_11490).
* Nicotinamide => Nicotinate. Nicotinamide + H2O <=> Nicotinate + Ammonia (R01268, EC 3.5.1.19). Catalysed by nicotinamidase/pyrazinamidase: MVF96_09565.
* Nicotinate => Nicotinate D-ribonucleotide. Nicotinate D-ribonucleotide + Diphosphate + ADP + Orthophosphate <=> Nicotinate + 5-Phospho-alpha-D-ribose 1-diphosphate + ATP + H2O + H+ (R01724, EC 6.3.4.21). Catalysed by nicotinate phosphoribosyltransferase: MVF96_09570.
* Cob(I)alamin => Cobamide coenzyme. ATP + Cob(I)alamin <=> Triphosphate + Cobamide coenzyme (R01492, EC 2.5.1.17). Catalysed by cob(I)alamin adenosyltransferase: MVF96_09445; cob(I)alamin adenosyltransferase: cobO.
* Pyridoxine <=> Pyridoxine phosphate. ATP + Pyridoxine <=> ADP + Pyridoxine phosphate (R01909, EC 2.7.1.35). Catalysed by pyridoxine kinase: MVF96_12660.
* L-Cysteine => [Enzyme]-S-sulfanylcysteine. [Enzyme]-cysteine + L-Cysteine <=> [Enzyme]-S-sulfanylcysteine + L-Alanine (R07460, EC 2.8.1.7). Catalysed by cysteine desulfurase: MVF96_16215.
* Reduced FMN => Dimethylbenzimidazole. Reduced FMN + Oxygen <=> Dimethylbenzimidazole + D-Erythrose 4-phosphate + H2O (R09083, EC 1.13.11.79). Catalysed by 5,6-dimethylbenzimidazole synthase: bluB (MVF96_10290).
* 7,8-Dihydrobiopterin => Tetrahydrobiopterin. Tetrahydrobiopterin + NADP+ <=> 7,8-Dihydrobiopterin + NADPH + H+ (R11765, EC 1.5.1.3). Catalysed by dihydrofolate reductase: MVF96_10670.
* THF-polyglutamate <=> THF-polyglutamate. ATP + THF-polyglutamate(n) + L-Glutamate <=> ADP + Orthophosphate + THF-polyglutamate(n+1) (R04241, EC 6.3.2.17). Catalysed by dihydrofolate synthase / folylpolyglutamate synthase: MVF96_10080.

Modules complete in this genome
* Tetrahydrofolate biosynthesis, GTP => THF (M00126)
* Adenine ribonucleotide biosynthesis, IMP => ADP,ATP (M00049)
* Pyrimidine ribonucleotide biosynthesis, UMP => UDP/UTP,CDP/CTP (M00052)
* NAD biosynthesis, aspartate => quinolinate => NAD (M00115)
* Biotin biosynthesis, pimeloyl-ACP/CoA => biotin (M00123)
* Lipoic acid biosynthesis, plants and bacteria, octanoyl-ACP => dihydrolipoyl-E2/H (M00881)
* Pyridoxal phosphate biosynthesis, R5P + glyceraldehyde-3P + glutamine => pyridoxal-P (M00916)
